Pathway: Homologous recombination - Serratia sp. JSRIV001
KEGG pathway serv03440
Organism: Serratia sp. JSRIV001 (Prokaryotes > Bacteria > Enterobacteria > Serratia)
Genes are placed on KEGG's reference pathway by orthology. The organism may not use every step.
Only part of this genome's gene assignments is listed here.
Class: Genetic Information Processing > Replication and repair

[Genes]
- pnp (KGP17_02280): polyribonucleotide nucleotidyltransferase [K00962; EC 2.7.7.8]
- ruvC (KGP17_14510): crossover junction endodeoxyribonuclease RuvC [K01159; EC 3.1.21.10]
- polA (KGP17_26890): DNA polymerase I [K02335; EC 2.7.7.7]
- dnaE (KGP17_21025): DNA polymerase III subunit alpha [K02337; EC 2.7.7.7]
- dnaN (KGP17_00010): DNA polymerase III subunit beta [K02338; EC 2.7.7.7]
- holB (KGP17_10730): DNA polymerase III subunit delta' [K02341; EC 2.7.7.7]
- dnaQ (KGP17_05070): DNA polymerase III subunit epsilon [K02342; EC 2.7.7.7]
- dnaX (KGP17_06385): DNA polymerase III subunit gamma/tau [K02343; EC 2.7.7.7]
- KGP17_15490: DNA polymerase III subunit theta [K02345; EC 2.7.7.7]
- sbcD (KGP17_05940): DNA repair protein SbcD/Mre11 [K03547]
- recA (KGP17_04800): recombination protein RecA [K03553]
- recD (KGP17_21255): exodeoxyribonuclease V alpha subunit [K03581; EC 3.1.11.5]
- recB (KGP17_21260): exodeoxyribonuclease V beta subunit [K03582; EC 3.1.11.5]
- recC (KGP17_21270): exodeoxyribonuclease V gamma subunit [K03583; EC 3.1.11.5]
- recO (KGP17_20235): DNA repair protein RecO (recombination protein O) [K03584]
- recN (KGP17_20330): DNA repair protein RecN (Recombination protein N) [K03631]
- recG (KGP17_26775): ATP-dependent DNA helicase RecG [K03655; EC 5.6.2.4]
- priA (KGP17_26330): primosomal protein N' (replication factor Y) (superfamily II helicase) [K04066; EC 5.6.2.4]
- recJ (KGP17_21590): single-stranded-DNA-specific exonuclease [K07462; EC 3.1.-.-]
